One subsystem of AGORA 1.03 Blautia obeum ATCC 29174, a genome-scale metabolic model of Blautia obeum ATCC 29174: 22 reactions and 19 genes.

reaction | equation | compartment | EC | gene rule | PMID
1,4-beta-D-Glucan glucohydrolase | cellobiose + Water => 2 D-glucose | cytosol | 3.2.1.21, 3.2.1.74 | g.1354.peg.2709 or g.1354.peg.3157 or g.1354.peg.327 or g.1354.peg.3106 | -
beta-glucosidase (methyl-alpha-D-glucoside) | Water + alpha-Methyl-D-glucoside <=> D-glucose + methanol | cytosol | - | g.1354.peg.3157 or g.1354.peg.327 or g.1354.peg.3106 or g.1354.peg.2709 | -
beta-glucosidase | Water + beta-Methylglucoside <=> D-glucose + methanol | cytosol | - | g.1354.peg.2709 or g.1354.peg.3157 or g.1354.peg.327 or g.1354.peg.3106 | -
1,4-beta-D-Glucan glucohydrolase, reversible | cellobiose + Water <=> 2 beta D-glucose | cytosol | - | g.1354.peg.3106 or g.1354.peg.327 or g.1354.peg.3157 or g.1354.peg.2709 | -
Maltodextrin glucosidase (dextrin) | Dextrin + 5 Water => 6 D-glucose | cytosol | - | g.1354.peg.1974 | -
beta-fructofuranosidase | Water + Sucrose 6-phosphate => D-Fructose + D-Glucose 6-phosphate | cytosol | 3.2.1.26 | g.1354.peg.1224 or g.1354.peg.2134 or g.1354.peg.3542 | -
glycogen synthase (ADPGlc) | ADP alpha-D-glucoside(2-) => ADP + Glycogen + proton | cytosol | 2.4.1.21 | g.1354.peg.1923 | -
glycogen phosphorylase | Glycogen + hydrogenphosphate => D-Glucose 1-phosphate | cytosol | - | g.1354.peg.904 or g.1354.peg.1660 | -
3 phospho D glyceroyl phosphate alpha D glucose 1 phosphate 6 phosphotransferase | 3-Phospho-D-glyceroyl phosphate + D-Glucose 1-phosphate <=> 3-Phospho-D-glycerate + Alpha-D-Glucose 1,6-bisphosphate | cytosol | - | g.1354.peg.3118 or g.1354.peg.3215 | -
Glucose-1-phosphate cytidylyltransferase (EC 2.7.7.33) | CTP + D-Glucose 1-phosphate + proton <=> CDPglucose + Diphosphate | cytosol | - | g.1354.peg.2180 | -
Isomaltose 6-alpha-D-glucanohydrolase | Water + Isomaltose, Brachiose => 2 D-glucose | cytosol | - | g.1354.peg.1974 | -
maltose-6-phosphate hydrolase | Water + Maltose 6-phosphate => D-Glucose 6-phosphate + D-glucose | cytosol | - | - | -
Amylomaltase (maltotriose) | Maltose + maltotriose => D-glucose + Maltotetraose | cytosol | 2.4.1.25 | g.1354.peg.4 or g.1354.peg.412 or g.1354.peg.2905 or g.1354.peg.2783 | -
Amylomaltase (maltotetraose) | Maltose + Maltotetraose => D-glucose + maltopentaose | cytosol | 2.4.1.25 | g.1354.peg.412 or g.1354.peg.2905 or g.1354.peg.4 or g.1354.peg.2783 | -
Amylomaltase (maltopentaose) | Maltose + maltopentaose => D-glucose + Maltohexaose | cytosol | 2.4.1.25 | g.1354.peg.4 or g.1354.peg.2905 or g.1354.peg.412 or g.1354.peg.2783 | -
Amylomaltase (maltohexaose) | Maltose + Maltohexaose => D-glucose + maltoheptaose | cytosol | 2.4.1.25 | g.1354.peg.2783 or g.1354.peg.412 or g.1354.peg.2905 or g.1354.peg.4 | -
Maltodextrin glucosidase (maltoheptaose) | Water + maltoheptaose => D-glucose + Maltohexaose | cytosol | 3.2.1.20 | g.1354.peg.1974 | -
Maltodextrin glucosidase (maltohexaose) | Water + Maltohexaose => D-glucose + maltopentaose | cytosol | 3.2.1.20 | g.1354.peg.1974 | -
Maltodextrin glucosidase (maltopentaose) | Water + maltopentaose => D-glucose + Maltotetraose | cytosol | 3.2.1.20, 3.2.1.74 | g.1354.peg.1974 | -
Maltodextrin glucosidase (maltotetraose) | Water + Maltotetraose => D-glucose + maltotriose | cytosol | - | g.1354.peg.1974 | -
Maltodextrin Glucosidase (Maltotriose) | Water + maltotriose => D-glucose + Maltose | cytosol | 3.2.1.20 | g.1354.peg.1974 | -
Alpha-Glucosidase | Water + Maltose => 2 D-glucose | cytosol | 3.2.1.20 | g.1354.peg.1974 or g.1354.peg.1123 | -

Subsystem: Starch and sucrose metabolism